Reactions with no subsystem in Streptococcus agalactiae serotype V (strain ATCC BAA-611 / 2603 V/R) (part 2 of 4)
Subsystem of Path2Models BMID000000141805, a genome-scale metabolic model of Streptococcus agalactiae serotype V (strain ATCC BAA-611 / 2603 V/R). It holds 507 reactions and 262 genes.

124. MNXR61744_i, EC 3.4.11.18
   H2O + a protein with N-terminal methionine <-> L-methionine zwitterion + a peptide  (intracellular)
   Genes: MetaCyc_GHVY_937_MONOMER

125. MNXR61807_i, EC 3.4.24.-, 3.4.24.55, 3.4.24.76, 3.4.24.77
   H2O + protein polypeptide chain <-> a peptide  (intracellular)
   Genes: MetaCyc_GHVY_55_MONOMER or MetaCyc_GHVY_231_MONOMER or MetaCyc_GHVY_505_MONOMER or MetaCyc_GHVY_1093_MONOMER or MetaCyc_GHVY_1387_MONOMER or MetaCyc_GHVY_1561_MONOMER or MetaCyc_GHVY_2139_MONOMER

126. MNXR61783_i, EC 3.4.21.83, 3.4.24.16, 3.4.24.70
   oligopeptide <-> a peptide  (intracellular)
   Genes: MetaCyc_GHVY_55_MONOMER or MetaCyc_GHVY_231_MONOMER or MetaCyc_GHVY_505_MONOMER or MetaCyc_GHVY_1093_MONOMER or MetaCyc_GHVY_1387_MONOMER or MetaCyc_GHVY_1561_MONOMER or MetaCyc_GHVY_2139_MONOMER

127. MNXR61806_i, EC 3.4.24.32, 3.5.1.28
   H2O + peptidoglycan <-> N-acetylmuramate + a peptide  (intracellular)
   Genes: MetaCyc_GHVY_147_MONOMER or MetaCyc_GHVY_2009_MONOMER

128. MNXR61742_i, EC 3.4.11.15, 3.4.11.20, 3.4.11.21, 3.4.11.3, 3.4.11.6, 3.4.18.1, 3.4.21.-, 3.4.21.1, 3.4.21.10, 3.4.21.100, 3.4.21.102, 3.4.21.103, 3.4.21.106, 3.4.21.107, 3.4.21.108, 3.4.21.109, 3.4.21.112, 3.4.21.117, 3.4.21.118, 3.4.21.12, 3.4.21.19, 3.4.21.2, 3.4.21.20, 3.4.21.25, 3.4.21.26, 3.4.21.3, 3.4.21.34, 3.4.21.35, 3.4.21.36, 3.4.21.37, 3.4.21.39, 3.4.21.4, 3.4.21.48, 3.4.21.49, 3.4.21.50, 3.4.21.53, 3.4.21.57, 3.4.21.59, 3.4.21.61, 3.4.21.62, 3.4.21.63, 3.4.21.64, 3.4.21.65, 3.4.21.66, 3.4.21.67, 3.4.21.70, 3.4.21.71, 3.4.21.76, 3.4.21.78, 3.4.21.79, 3.4.21.80, 3.4.21.81, 3.4.21.82, 3.4.21.90, 3.4.21.91, 3.4.21.92, 3.4.21.93, 3.4.21.94, 3.4.21.96, 3.4.21.97, 3.4.21.99, 3.4.22.1, 3.4.22.10, 3.4.22.15, 3.4.22.16, 3.4.22.2, 3.4.22.25, 3.4.22.27, 3.4.22.3, 3.4.22.30, 3.4.22.31, 3.4.22.32, 3.4.22.33, 3.4.22.34, 3.4.22.35, 3.4.22.37, 3.4.22.38, 3.4.22.39, 3.4.22.41, 3.4.22.42, 3.4.22.43, 3.4.22.44, 3.4.22.46, 3.4.22.47, 3.4.22.48, 3.4.22.50, 3.4.22.51, 3.4.22.52, 3.4.22.6, 3.4.22.67, 3.4.22.7, 3.4.22.8, 3.4.23.1, 3.4.23.12, 3.4.23.16, 3.4.23.18, 3.4.23.19, 3.4.23.2, 3.4.23.20, 3.4.23.21, 3.4.23.22, 3.4.23.23, 3.4.23.24, 3.4.23.25, 3.4.23.26, 3.4.23.28, 3.4.23.29, 3.4.23.3, 3.4.23.30, 3.4.23.31, 3.4.23.32, 3.4.23.34, 3.4.23.40, 3.4.23.41, 3.4.23.42, 3.4.23.44, 3.4.23.47, 3.4.23.49, 3.4.23.5, 3.4.24.1, 3.4.24.11, 3.4.24.12, 3.4.24.15, 3.4.24.17, 3.4.24.18, 3.4.24.20, 3.4.24.21, 3.4.24.22, 3.4.24.23, 3.4.24.24, 3.4.24.25, 3.4.24.26, 3.4.24.27, 3.4.24.28, 3.4.24.29, 3.4.24.30, 3.4.24.31, 3.4.24.33, 3.4.24.34, 3.4.24.35, 3.4.24.36, 3.4.24.37, 3.4.24.38, 3.4.24.39, 3.4.24.40, 3.4.24.41, 3.4.24.42, 3.4.24.43, 3.4.24.44, 3.4.24.45, 3.4.24.46, 3.4.24.47, 3.4.24.48, 3.4.24.49, 3.4.24.50, 3.4.24.51, 3.4.24.52, 3.4.24.53, 3.4.24.54, 3.4.24.6, 3.4.24.60, 3.4.24.61, 3.4.24.62, 3.4.24.63, 3.4.24.65, 3.4.24.66, 3.4.24.67, 3.4.24.69, 3.4.24.72, 3.4.24.73, 3.4.24.74, 3.4.24.78, 3.4.24.81, 3.4.24.83, 3.4.24.85, 3.4.25.1, 5.3.4.1
   protein polypeptide chain <-> a peptide  (intracellular)
   Genes: MetaCyc_GHVY_1987_MONOMER or MetaCyc_GHVY_55_MONOMER or MetaCyc_GHVY_231_MONOMER or MetaCyc_GHVY_505_MONOMER or MetaCyc_GHVY_1093_MONOMER or MetaCyc_GHVY_1387_MONOMER or MetaCyc_GHVY_1561_MONOMER or MetaCyc_GHVY_2139_MONOMER or MetaCyc_GHVY_2151_MONOMER or MetaCyc_GHVY_2275_MONOMER or MetaCyc_GHVY_1681_MONOMER

129. MNXR61786_i, EC 3.4.21.89
   H2O + a peptide with a leader sequence <-> a leader sequence + a peptide  (intracellular)
   Genes: MetaCyc_GHVY_1033_MONOMER or MetaCyc_GHVY_1819_MONOMER

130. MNXR61741_i, EC 3.4.11.-, 3.4.11.13, 3.4.11.22, 3.4.11.23
   H2O + protein polypeptide chain <-> an L-amino acid + a peptide  (intracellular)
   Genes: MetaCyc_GHVY_372_MONOMER or MetaCyc_GHVY_1077_MONOMER or MetaCyc_GHVY_1568_MONOMER

131. MNXR61746_i, EC 3.4.11.4
   H2O + tripeptide <-> an L-amino acid + dipeptide  (intracellular)
   Genes: MetaCyc_GHVY_1485_MONOMER

132. MNXR61739_i, EC 3.4.11.1, 3.4.11.14, 3.4.11.16, 3.4.11.9, 3.4.16.5, 3.4.17.1, 3.4.17.18, 3.4.17.19
   H2O + a peptide <-> an L-amino acid + a peptide  (intracellular)
   Genes: MetaCyc_GHVY_372_MONOMER or MetaCyc_GHVY_1077_MONOMER or MetaCyc_GHVY_1568_MONOMER

133. MNXR36924_i, EC 3.4.13.21
   an L-amino acid + L-aspartate(1-) <-> a dipetide with aspartate at N-terminal + H2O  (intracellular)
   Genes: MetaCyc_GHVY_624_MONOMER or MetaCyc_GHVY_1313_MONOMER

134. MNXR36926_i, EC 3.4.13.9
   L-proline + an L-amino acid <-> a dipeptide with proline at carboxy terminal + H2O  (intracellular)
   Genes: MetaCyc_GHVY_797_MONOMER

135. MNXR61748_i, EC 3.4.11.7
   a peptide + L-glutamate <-> a L-glutamyl peptide + H2O  (intracellular)
   Genes: MetaCyc_GHVY_233_MONOMER

136. MNXR61754_i, EC 3.4.14.11
   H2O + protein polypeptide chain <-> a peptide + dipeptide  (intracellular)
   Genes: MetaCyc_GHVY_1832_MONOMER

137. 2'-Deoxyribonucleoside diphosphate:oxidized-thioredoxin 2'-oxidoreductase, EC 1.17.4.1
   thioredoxin + ribonucleoside diphosphate <-> thioredoxin disulfide + H2O + 2'-deoxyribonucleoside diphosphate  (intracellular)
   Genes: MetaCyc_GHVY_507_MONOMER or MetaCyc_GHVY_509_MONOMER or MetaCyc_GHVY_909_MONOMER or MetaCyc_GHVY_910_MONOMER

138. 2'-Deoxyribonucleoside triphosphate:oxydized-thioredoxin 2'-oxidoreductase, EC 1.17.4.2
   thioredoxin + ribonucleoside triphosphate <-> thioredoxin disulfide + H2O + 2'-deoxyribonucleoside triphosphate  (intracellular)
   Genes: MetaCyc_GHVY_2184_MONOMER

139. Deoxynucleoside triphosphate:DNA deoxynucleotidyltransferase, EC 2.7.7.31, 2.7.7.49, 2.7.7.7
   2'-deoxyribonucleoside triphosphate + DNA <-> diphosphate(3-) + DNA  (intracellular)
   Genes: MetaCyc_GHVY_470_MONOMER or MetaCyc_GHVY_614_MONOMER or MetaCyc_GHVY_878_MONOMER or MetaCyc_GHVY_1846_MONOMER or MetaCyc_GHVY_2_MONOMER or MetaCyc_GHVY_919_MONOMER or MetaCyc_GHVY_1030_MONOMER or MetaCyc_GHVY_1670_MONOMER or MetaCyc_GHVY_1822_MONOMER or MetaCyc_GHVY_2008_MONOMER

140. MNXR36914_i, EC 3.2.2.23
   DNA + 2,6-diamino-5-formamido-4-hydroxypyrimidine <-> a DNA containing ring-opened 7-methylguanine + H2O  (intracellular)
   Genes: MetaCyc_GHVY_1585_MONOMER

141. MNXR61938_i, EC 6.5.1.2
   DNA + NAD(+) + (deoxynucleotides)(m) <-> AMP + beta-nicotinamide D-ribonucleotide + (deoxynucleotides)(m)  (intracellular)
   Genes: MetaCyc_GHVY_941_MONOMER

142. MNXR61655_i, EC 3.1.26.4
   H2O + a RNA-DNA hybrid <-> DNA + a nucleoside monophosphate  (intracellular)
   Genes: MetaCyc_GHVY_1103_MONOMER or MetaCyc_GHVY_1818_MONOMER

143. MNXR38001_i, EC 3.1.13.5
   a tRNA precursor with a 5' extension and a short 3' extension <-> a tRNA precursor with a 5' extension + a nucleoside monophosphate  (intracellular)

144. MNXR37999_i, EC 2.7.7.56
   ribonucleoside diphosphate + a tRNA precursor with a 5' extension <-> a tRNA precursor with a 5' extension and a short 3' extension + phosphate  (intracellular)

145. MNXR24313_i, EC 3.1.26.12
   a polycistronic tRNA precursor <-> a tRNA precursor with a 5' extension and a short 3' extension + a polycistronic tRNA precursor  (intracellular)

146. MNXR37998_i, EC 3.1.13.1
   a tRNA precursor with a 5' extension and a long 3' trailer <-> a tRNA precursor with a 5' extension and a short 3' extension + a nucleoside monophosphate  (intracellular)
   Genes: MetaCyc_GHVY_262_MONOMER

147. MNXR19665_i, EC 3.1.26.5
   a tRNA precursor with a 5' extension and a short 3' extension <-> a single-stranded RNA + a tRNA precursor with a short 3' extension  (intracellular)
   Genes: MetaCyc_GHVY_489_MONOMER

148. MNXR19663_i, EC 3.1.26.3
   RNase III mRNA processing substrate <-> RNase III processing product mRNA + 2 a single-stranded RNA  (intracellular)
   Genes: MetaCyc_GHVY_814_MONOMER

149. MNXR24308_i, EC 3.1.26.5
   a tRNA precursor with a 5' extension <-> a single-stranded RNA + an uncharged tRNA  (intracellular)
   Genes: MetaCyc_GHVY_489_MONOMER

150. MNXR38002_i, EC 3.1.13.5
   a tRNA precursor with a short 3' extension <-> an uncharged tRNA + a nucleoside monophosphate  (intracellular)

151. MNXR38000_i, EC 2.7.7.56
   ribonucleoside diphosphate + an uncharged tRNA <-> a tRNA precursor with a short 3' extension + phosphate  (intracellular)

152. MNXR37944_i, EC 3.1.13.1
   a tRNA precursor with a 5' extension and a long 3' trailer <-> a tRNA precursor with a 5' extension + a nucleoside monophosphate  (intracellular)
   Genes: MetaCyc_GHVY_1578_MONOMER

153. 5'-ribonucleotide phosphohydrolase, EC 3.1.3.31, 3.1.3.5
   H2O + a nucleoside monophosphate <-> ribonucleoside + phosphate  (intracellular)
   Genes: MetaCyc_GHVY_1427_MONOMER

154. 3'-Ribonucleotide phosphohydrolase, EC 3.1.3.31, 3.1.3.6
   H2O + nucleoside 3'-phosphate <-> ribonucleoside + phosphate  (intracellular)
   Genes: MetaCyc_GHVY_2038_MONOMER

155. MNXR61637_i, EC 3.1.11.6
   H2O + single-stranded DNA <-> a single-stranded oligodeoxyribonucleotide + a nucleoside monophosphate  (intracellular)
   Genes: MetaCyc_GHVY_586_MONOMER or MetaCyc_GHVY_587_MONOMER

156. MNXR24306_i, EC 3.1.26.12
   a polycistronic tRNA precursor <-> a polycistronic tRNA precursor + a tRNA precursor with a 5' extension and a long 3' trailer  (intracellular)

157. MNXR63932_i, EC 2.7.7.41
   H(+) + a 1,2-diacylglycerol-3-phosphate + CTP(3-) <-> diphosphate(3-) + a CDP-2,3,4-saturated-diacylglycerol  (intracellular)
   Genes: MetaCyc_GHVY_2012_MONOMER

158. diphosphate phosphohydrolase, EC 3.6.1.1
   H(+) + 2 phosphate <-> diphosphate(3-) + H2O  (intracellular)
   Genes: MetaCyc_GHVY_1493_MONOMER

159. MNXR14612_i, EC 2.7.7.48, 2.7.7.6
   diphosphate(3-) + RNA <-> RNA + ribonucleoside triphosphate  (intracellular)
   Genes: MetaCyc_GHVY_159_MONOMER or MetaCyc_GHVY_118_MONOMER or MetaCyc_GHVY_219_MONOMER or MetaCyc_GHVY_220_MONOMER or MetaCyc_GHVY_389_MONOMER

160. MNXR17217_i, EC 2.7.7.56, 2.7.7.8
   RNA + ribonucleoside diphosphate <-> RNA + phosphate  (intracellular)
   Genes: MetaCyc_GHVY_262_MONOMER

161. ATP:nucleoside-diphosphate phosphotransferase, EC 2.7.4.6
   H(+) + ATP + ribonucleoside diphosphate <-> ribonucleoside triphosphate + ADP  (intracellular)
   Genes: MetaCyc_GHVY_996_MONOMER

162. MNXR20784_i, EC 6.3.4.5
   H(+) + canavaninosuccinate + diphosphate(3-) + AMP <-> O-ureidohomoserine + ATP + L-aspartate(1-)  (intracellular)
   Genes: MetaCyc_GHVY_179_MONOMER

163. MNXR63935_i, EC 2.5.1.75
   Dimethylallyl diphosphate + polynucleotide <-> diphosphate(3-) + a tRNA containing N6-dimethylallyladenosine  (intracellular)
   Genes: MetaCyc_GHVY_1307_MONOMER

164. MNXR24844_i, EC 2.7.7.72
   ATP + a tRNA precursor + 2 CTP(3-) <-> 3 diphosphate(3-) + a tRNA containing a 3' CCA end  (intracellular)
   Genes: MetaCyc_GHVY_1435_MONOMER

165. CTP:N-acylneuraminate cytidylyltransferase, EC 2.7.7.43
   diphosphate(3-) + CMP-N-acyl-beta-neuraminate <-> N-acylneuraminate + CTP(3-)  (intracellular)
   Genes: MetaCyc_GHVY_1252_MONOMER

166. MNXR63849_i, EC 2.7.7.43
   H(+) + diphosphate(3-) + CMP-N-acetyl-beta-neuraminate <-> CTP(3-) + N-acetylneuraminate  (intracellular)
   Genes: MetaCyc_GHVY_1252_MONOMER

167. MNXR62044_i, EC 2.5.1.56
   H2O + N-acetyl-alpha-D-mannosamine + phosphoenolpyruvate <-> phosphate + N-acetylneuraminate  (intracellular)
   Genes: MetaCyc_GHVY_1255_MONOMER

168. MNXR61854_i, EC 4.1.3.3
   pyruvate + N-acetyl-alpha-D-mannosamine <-> N-acetylneuraminate  (intracellular)
   Genes: MetaCyc_GHVY_73_MONOMER

169. MNXR9881_i, EC 3.6.1.5
   2 H2O + CTP(3-) <-> H(+) + 2 H(+) + CMP + 2 phosphate  (intracellular)

170. MNXR24363_i
   H2O + dCTP(3-) + an oxidized flavodoxin <-> a reduced flavodoxin + CTP(3-)  (intracellular)

171. MNXR24366_i
   H2O + dGTP(3-) + an oxidized flavodoxin <-> a reduced flavodoxin + GTP  (intracellular)

172. MNXR24365_i
   H2O + dATP + an oxidized flavodoxin <-> ATP + a reduced flavodoxin  (intracellular)

173. MNXR24364_i
   H2O + an oxidized flavodoxin + dUTP(3-) <-> UTP (3-) + a reduced flavodoxin  (intracellular)

174. MNXR14429_i, EC 3.1.3.2, 3.6.1.29, 3.6.1.5
   H(+) + 2 H(+) + UMP(2-) + 2 phosphate <-> UTP (3-) + 2 H2O  (intracellular)

175. MNXR55232_i
   2-Amino-4-hydroxy-6-hydroxymethyl-7,8-dihydropteridine diphosphate + 4-(β-D-ribofuranosyl)aminobenzene-5'-phosphate <-> 2 H(+) + diphosphate(3-) + 7,8-H2pterin-6-yl-methyl-4-(β-D-ribofuranosyl)aminobenzene 5'-phosphate  (intracellular)
   Genes: MetaCyc_GHVY_1206_MONOMER

176. MNXR20176_i, EC 6.3.4.15
   a biotinylated [BCCP monomer] + diphosphate(3-) + AMP <-> a [biotin-carboxyl-carrier protein monomer] + ATP + biotin  (intracellular)
   Genes: MetaCyc_GHVY_921_MONOMER

177. MNXR63945_i, EC 3.1.7.2
   H(+) + diphosphate(3-) + GTP <-> H(+) + guanosine 3'-diphosphate 5'-triphosphate + H2O  (intracellular)
   Genes: MetaCyc_GHVY_2037_MONOMER

178. MNXR64198_i
   thioredoxin <-> thioredoxin disulfide + 2 e(-)  (intracellular)

179. MNXR21031_i
   (5-hydroxyindol-3-yl)acetaldehyde + L-cysteine zwitterion <-> 5-hydroxyindole thiazolidine carboxylate + H2O  (intracellular)

180. MNXR64011_i, EC 1.1.1.100
   H(+) + a cis,cis-delta13,31-3-oxo-C50:2-[acp] + NADPH <-> a cis,cis-delta13,31-3-hydroxy C50:2-[acp] + NADP(+)  (intracellular)
   Genes: MetaCyc_GHVY_428_MONOMER or MetaCyc_GHVY_1640_MONOMER

181. MNXR24442_i, EC 1.1.1.100
   NADPH + a 3-oxo-behenoyl-[acp] <-> NADP(+) + a (R)-3-hydroxybehenoyl-[acp]  (intracellular)
   Genes: MetaCyc_GHVY_428_MONOMER or MetaCyc_GHVY_1640_MONOMER

182. MNXR23868_i, EC 1.1.1.100
   H(+) + NADPH + a 3-oxo-octanoyl-[acp] <-> a (R)-3-hydroxyoctanoyl-[acp] + NADP(+)  (intracellular)

183. MNXR20007_i, EC 4.2.1.59
   H2O + a trans oct-2-enoyl-[acp] <-> a (R)-3-hydroxyoctanoyl-[acp]  (intracellular)

184. MNXR64037_i, EC 1.1.1.100
   H(+) + a cis,cis-delta9,21-3-oxo-C40:2-[acp] + NADPH <-> a cis,cis-delta9,21-3-hydroxyC40:2-[acp] + NADP(+)  (intracellular)
   Genes: MetaCyc_GHVY_428_MONOMER or MetaCyc_GHVY_1640_MONOMER

185. MNXR23871_i, EC 1.1.1.100
   H(+) + NADPH + a 3-oxo-decanoyl-[acp] <-> NADP(+) + an (R)-3-hydroxydecanoyl-[acp]  (intracellular)

186. MNXR20342_i, EC 4.2.1.59
   H2O + a trans-Δ2-decenoyl-[acp] <-> an (R)-3-hydroxydecanoyl-[acp]  (intracellular)

187. MNXR64025_i, EC 1.1.1.100
   H(+) + a cis,cis-delta17,35-3-oxo-C54:2-[acp] + NADPH <-> a cis,cis-delta17,35-3-hydroxyC54:2-[acp] + NADP(+)  (intracellular)
   Genes: MetaCyc_GHVY_428_MONOMER or MetaCyc_GHVY_1640_MONOMER

188. MNXR64058_i, EC 1.1.1.100
   H(+) + a cis,cis-delta5,17-3-oxo-C36:2-[acp] + NADPH <-> a cis,cis-delta5,17-3-hydroxyC36:2[acp] + NADP(+)  (intracellular)
   Genes: MetaCyc_GHVY_428_MONOMER or MetaCyc_GHVY_1640_MONOMER

189. MNXR23874_i, EC 1.1.1.100
   H(+) + NADPH + a 3-oxo-dodecanoyl-[acp] <-> a (R)-3-hydroxydodecanoyl-[acp] + NADP(+)  (intracellular)

190. MNXR23875_i, EC 4.2.1.59
   H2O + a trans dodec-2-enoyl-[acp] <-> a (R)-3-hydroxydodecanoyl-[acp]  (intracellular)

191. MNXR64075_i, EC 1.1.1.100
   H(+) + a cis,cis-delta11,23-3-oxo-C42:2-[acp] + NADPH <-> a cis,cis-delta11,23-3-hydroxyC42:2-[acp] + NADP(+)  (intracellular)
   Genes: MetaCyc_GHVY_428_MONOMER or MetaCyc_GHVY_1640_MONOMER

192. MNXR5632_i, EC 1.1.1.-, 1.1.1.42
   H(+) + oxalatosuccinate(3-) + NADPH <-> D-threo-isocitrate(3-) + NADP(+)  (intracellular)

193. MNXR444_i, EC 4.2.1.3
   H2O + cis-aconitate(3-) <-> D-threo-isocitrate(3-)  (intracellular)

194. MNXR24381_i, EC 1.3.1.-
   a (1'-hydroxy-3',5'-dioxo-2'-(3''-oxobutanoyl)cyclohexyl)-3,5-dioxohexanethioate-[PKS-acp] + NADPH <-> a (1',5'-dihydroxy-3'-oxo-2'-(3''-oxobutanoyl)cyclohexyl)-3,5-dioxohexanethioate-[PKS-acp] + NADP(+)  (intracellular)
   Genes: MetaCyc_GHVY_518_MONOMER or MetaCyc_GHVY_1572_MONOMER or MetaCyc_GHVY_1777_MONOMER

195. RXN-14023
   glycolaldehyde + H(+) + NADPH <-> ethylene glycol + NADP(+)  (intracellular)
   Genes: MetaCyc_GHVY_1215_MONOMER

196. MNXR62516_i, EC 1.2.1.-
   H(+) + H(+) + apo-4'-lycopenoate + NADPH <-> apo-4'-lycopenal + H2O + NADP(+)  (intracellular)
   Genes: MetaCyc_GHVY_1215_MONOMER

197. MNXR3146_i, EC 1.1.1.86
   H(+) + (S)-2-hydroxy-2-ethyl-3-oxobutanoate + NADPH <-> (2R,3R)-2,3-dihydroxy-3-methylpentanoate + NADP(+)  (intracellular)

198. MNXR63284_i, EC 1.1.1.36
   H(+) + NADPH + acetoacetyl-CoA <-> (R)-3-hydroxybutanoyl-CoA(4-) + NADP(+)  (intracellular)
   Genes: MetaCyc_GHVY_755_MONOMER

199. MNXR6836_i, EC 1.1.1.131
   H(+) + D-mannuronate + NADPH <-> D-mannonate + NADP(+)  (intracellular)
   Genes: MetaCyc_GHVY_794_MONOMER

200. MNXR37188_i, EC 1.1.1.57
   H(+) + NADH(2-) + keto-D-fructuronate <-> D-mannonate + NAD(+)  (intracellular)

201. MNXR20704_i, EC 1.2.1.3
   H2O + octanal + NAD(+) <-> 2 H(+) + NADH(2-) + octanoate  (intracellular)
   Genes: MetaCyc_GHVY_1215_MONOMER

202. MNXR61473_i, EC 1.8.1.4
   H(+) + NADH(2-) + a [lipoyl-carrier protein] N6-lipoyl-L-lysine <-> a [lipoyl-carrier protein] N6-dihydrolipoyl-L-lysine + NAD(+)  (intracellular)
   Genes: MetaCyc_GHVY_972_MONOMER

203. MNXR22918_i, EC 1.8.1.4
   H(+) + NADH(2-) + an [apo BCAA dehydrogenase E2 protein] N6-lipoyl-L-lysine <-> an [apo BCAA dehydrogenase E2 protein] N6-dihydrolipoyl-L-lysine + NAD(+)  (intracellular)

204. Dihydrolipoamide:NAD+ oxidoreductase, EC 1.8.1.4
   H(+) + NADH(2-) + lipoamide <-> (R)-dihydrolipoamide + NAD(+)  (intracellular)
   Genes: MetaCyc_GHVY_972_MONOMER

205. fluoroacetaldehyde:NAD+ oxidoreductase, EC 1.2.1.69
   H2O + fluoroacetaldehyde + NAD(+) <-> 2 H(+) + NADH(2-) + fluoroacetate  (intracellular)

206. MNXR22348_i
   NADH(2-) + H2O <-> (6S)-6beta-hydroxy-1,4,5,6-tetrahydronicotinamide adenine dinucleotide  (intracellular)

207. MNXR22349_i
   NADH(2-) + H2O <-> (6R)-6beta-hydroxy-1,4,5,6-tetrahydronicotinamide adenine dinucleotide  (intracellular)

208. acyl-[acyl-carrier-protein]:NAD+ oxidoreductase, EC 1.3.1.9
   H(+) + NADH(2-) + a trans-2-enoyl-[acyl-carrier protein] <-> NAD(+) + acyl-[acyl-carrier protein]  (intracellular)
   Genes: MetaCyc_GHVY_426_MONOMER

209. acyl-ACP:sn-glycerol-3-phosphate 1-O-acyltransferase, EC 2.3.1.15
   sn-glycerol 3-phosphate(2-) + acyl-[acyl-carrier protein] <-> 1-acyl-sn-glycerol 3-phosphate + holo-[acyl-carrier protein]  (intracellular)
   Genes: MetaCyc_GHVY_56_MONOMER or MetaCyc_GHVY_1249_MONOMER

210. MNXR62017_i, EC 2.3.1.39
   H(+) + holo-[acyl-carrier protein] + malonyl-CoA <-> CoA + a malonyl-[acp]  (intracellular)
   Genes: MetaCyc_GHVY_427_MONOMER

211. MNXR62388_i, EC 2.3.1.180
   a 3-oxo-glutaryl-[acp] methyl ester + CoA + CO(2) <-> a malonyl-[acp] + malonyl-CoA methyl ester  (intracellular)

212. MNXR37884_i, EC 2.3.1.41
   CO(2) + a 3-oxo-myristoyl-[acp] + holo-[acyl-carrier protein] <-> a dodecanoyl-[acp] + a malonyl-[acp]  (intracellular)
   Genes: MetaCyc_GHVY_424_MONOMER or MetaCyc_GHVY_429_MONOMER

213. MNXR37881_i, EC 2.3.1.41
   CO(2) + a 3-oxo-octanoyl-[acp] + holo-[acyl-carrier protein] <-> a malonyl-[acp] + a hexanoyl-[acp]  (intracellular)
   Genes: MetaCyc_GHVY_424_MONOMER or MetaCyc_GHVY_429_MONOMER

214. MNXR24531_i, EC 2.3.1.41
   CoA + CO(2) + a 3-oxo-behenoyl-[acp] <-> icosanoyl-CoA(4-) + a malonyl-[acp]  (intracellular)
   Genes: MetaCyc_GHVY_424_MONOMER or MetaCyc_GHVY_429_MONOMER

215. MNXR37882_i, EC 2.3.1.41
   CO(2) + a 3-oxo-decanoyl-[acp] + holo-[acyl-carrier protein] <-> an octanoyl-[acp] + a malonyl-[acp]  (intracellular)
   Genes: MetaCyc_GHVY_424_MONOMER or MetaCyc_GHVY_429_MONOMER

216. MNXR23950_i, EC 1.3.1.9
   H(+) + NADH(2-) + a trans oct-2-enoyl-[acp] <-> an octanoyl-[acp] + NAD(+)  (intracellular)

217. MNXR23869_i, EC 1.3.1.39
   H(+) + NADPH + a trans oct-2-enoyl-[acp] <-> NADP(+) + an octanoyl-[acp]  (intracellular)
   Genes: MetaCyc_GHVY_426_MONOMER

218. MNXR63794_i, EC 2.3.1.41
   H(+) + an octanoyl-[acp] + malonyl-CoA <-> CoA + CO(2) + a 3-oxo-decanoyl-[acp]  (intracellular)
   Genes: MetaCyc_GHVY_424_MONOMER or MetaCyc_GHVY_429_MONOMER

219. MNXR63796_i, EC 2.3.1.41
   H(+) + a dodecanoyl-[acp] + malonyl-CoA <-> CoA + CO(2) + a 3-oxo-myristoyl-[acp]  (intracellular)
   Genes: MetaCyc_GHVY_424_MONOMER or MetaCyc_GHVY_429_MONOMER

220. MNXR37883_i, EC 2.3.1.41
   CO(2) + a 3-oxo-dodecanoyl-[acp] + holo-[acyl-carrier protein] <-> a decanoyl-[acp] + a malonyl-[acp]  (intracellular)
   Genes: MetaCyc_GHVY_424_MONOMER or MetaCyc_GHVY_429_MONOMER

221. MNXR23951_i, EC 1.3.1.9
   H(+) + NADH(2-) + a trans-Δ2-decenoyl-[acp] <-> a decanoyl-[acp] + NAD(+)  (intracellular)

222. MNXR23872_i, EC 1.3.1.39
   H(+) + NADPH + a trans-Δ2-decenoyl-[acp] <-> NADP(+) + a decanoyl-[acp]  (intracellular)
   Genes: MetaCyc_GHVY_426_MONOMER

223. MNXR63795_i, EC 2.3.1.41
   H(+) + a decanoyl-[acp] + malonyl-CoA <-> CoA + CO(2) + a 3-oxo-dodecanoyl-[acp]  (intracellular)
   Genes: MetaCyc_GHVY_424_MONOMER or MetaCyc_GHVY_429_MONOMER

224. MNXR63792_i, EC 2.3.1.41
   H(+) + a butyryl-[acp] + malonyl-CoA <-> CoA + CO(2) + a 3-oxo-hexanoyl-[acp]  (intracellular)
   Genes: MetaCyc_GHVY_424_MONOMER or MetaCyc_GHVY_429_MONOMER

225. MNXR37880_i, EC 2.3.1.41
   CO(2) + a 3-oxo-hexanoyl-[acp] + holo-[acyl-carrier protein] <-> a butyryl-[acp] + a malonyl-[acp]  (intracellular)
   Genes: MetaCyc_GHVY_424_MONOMER or MetaCyc_GHVY_429_MONOMER

226. MNXR23948_i, EC 1.3.1.9
   H(+) + NADH(2-) + a crotonyl-[acp] <-> a butyryl-[acp] + NAD(+)  (intracellular)

227. MNXR23862_i, EC 1.3.1.39
   H(+) + NADPH + a crotonyl-[acp] <-> NADP(+) + a butyryl-[acp]  (intracellular)
   Genes: MetaCyc_GHVY_426_MONOMER

228. D-Gluconate:NADP+ 5-oxidoreductase, EC 1.1.1.69
   H(+) + NADPH + 5-dehydro-D-gluconate <-> D-gluconate + NADP(+)  (intracellular)
   Genes: MetaCyc_GHVY_2001_MONOMER

229. MNXR23866_i, EC 1.3.1.39
   H(+) + NADPH + a trans hex-2-enoyl-[acp] <-> NADP(+) + a hexanoyl-[acp]  (intracellular)
   Genes: MetaCyc_GHVY_426_MONOMER

230. MNXR23949_i, EC 1.3.1.9
   H(+) + NADH(2-) + a trans hex-2-enoyl-[acp] <-> a hexanoyl-[acp] + NAD(+)  (intracellular)

231. MNXR63793_i, EC 2.3.1.41
   H(+) + a hexanoyl-[acp] + malonyl-CoA <-> CoA + CO(2) + a 3-oxo-octanoyl-[acp]  (intracellular)
   Genes: MetaCyc_GHVY_424_MONOMER or MetaCyc_GHVY_429_MONOMER

232. MNXR64018_i, EC 2.3.1.41
   a cis-delta19-C38:1-[acp] + a malonyl-[acp] <-> a cis-delta21-3-oxo-C40:1-[acp] + CO(2) + holo-[acyl-carrier protein]  (intracellular)
   Genes: MetaCyc_GHVY_424_MONOMER or MetaCyc_GHVY_429_MONOMER

233. MNXR64043_i, EC 1.1.1.100
   H(+) + a cis-delta21-3-oxo-C40:1-[acp] + NADPH <-> a cis-delta21-3-hydroxyC40:1-[acp] + NADP(+)  (intracellular)

234. MNXR23876_i, EC 1.3.1.39
   H(+) + NADPH + a trans dodec-2-enoyl-[acp] <-> NADP(+) + a dodecanoyl-[acp]  (intracellular)
   Genes: MetaCyc_GHVY_426_MONOMER

235. MNXR23952_i, EC 1.3.1.9
   H(+) + NADH(2-) + a trans dodec-2-enoyl-[acp] <-> a dodecanoyl-[acp] + NAD(+)  (intracellular)

236. MNXR23934_i, EC 1.3.1.9
   H(+) + NADH(2-) + a trans-octadec-2-enoyl-[acp] <-> a stearoyl-[acp] + NAD(+)  (intracellular)

237. RXN3O-5293
   a stearoyl-[acp] + NADP(+) <-> a trans-octadec-2-enoyl-[acp] + NADPH + H(+)  (intracellular)

238. MNXR23933_i, EC 4.2.1.59
   a trans-octadec-2-enoyl-[acp] + H2O <-> a (R)-3-hydroxystearoyl-[acp]  (intracellular)

239. MNXR23932_i, EC 1.1.1.100
   H(+) + a 3-oxo-stearoyl-[acp] + NADPH <-> a (R)-3-hydroxystearoyl-[acp] + NADP(+)  (intracellular)
   Genes: MetaCyc_GHVY_428_MONOMER or MetaCyc_GHVY_1640_MONOMER

240. Acyl-[acyl-carrier protein]:NADP+ oxidoreductase, EC 1.3.1.10, 1.3.1.39
   H(+) + a trans-2-enoyl-[acyl-carrier protein] + NADPH <-> NADP(+) + acyl-[acyl-carrier protein]  (intracellular)
   Genes: MetaCyc_GHVY_426_MONOMER

241. MNXR61508_i, EC 2.3.1.41
   CO(2) + a 3-oxoacyl-[acp] + holo-[acyl-carrier protein] <-> a malonyl-[acp] + acyl-[acyl-carrier protein]  (intracellular)
   Genes: MetaCyc_GHVY_424_MONOMER or MetaCyc_GHVY_429_MONOMER

242. RXN3O-1803
   a palmitoyl-[acp] + a malonyl-[acp] <-> a 3-oxo-stearoyl-[acp] + CO(2) + holo-[acyl-carrier protein]  (intracellular)
   Genes: MetaCyc_GHVY_424_MONOMER or MetaCyc_GHVY_429_MONOMER

243. MNXR63788_i, EC 2.3.1.41
   H(+) + a palmitoyl-[acp] + malonyl-CoA <-> a 3-oxo-stearoyl-[acp] + CoA + CO(2)  (intracellular)
   Genes: MetaCyc_GHVY_424_MONOMER or MetaCyc_GHVY_429_MONOMER

244. MNXR37316_i, EC 2.3.1.41
   a 3-oxo-cis-Δ9-hexadecenoyl-[acp] + CO(2) + holo-[acyl-carrier protein] <-> a cis-Δ7-tetradecenoyl-[acp] + a malonyl-[acp]  (intracellular)
   Genes: MetaCyc_GHVY_424_MONOMER or MetaCyc_GHVY_429_MONOMER